One subsystem of 1496.3126.PATRIC.KEGGprot.bhi (csbl/cdifficile_diet_interactions), a genome-scale metabolic model of an organism or community that the file does not name: 20 reactions and 38 genes.
The model file names no subsystems; reactions are grouped by the subsystem or pathway that their identifiers have in BiGG, VMH, KEGG or MetaCyc, so a group may be only a fragment of its pathway.
Identifiers like cdc:CD196_0444 are KEGG genes, often of other species, which seem to stand in for this genome's matching genes.

1. 2-Oxosuccinamate amidohydrolase, EC 3.5.1.-, 3.5.1.3
   2-Oxosuccinamate + H2O <-> Oxaloacetate + NH3  (cytosol)
   Genes: cdc:CD196_0444 or cdc:CD196_2579

2. 2-Oxoglutaramate amidohydrolase, EC 3.5.1.-, 3.5.1.111, 3.5.1.3
   2-Oxoglutaramate + H2O <-> NH3 + 2-Oxoglutarate  (cytosol)
   Genes: cdc:CD196_0444 or cdc:CD196_2579

3. GOGAT, EC 1.4.1.13
   NADP + 2 L-Glutamate <-> NADPH + 2-Oxoglutarate + L-Glutamine + H+  (cytosol)
   Genes: phx:KGNDJEFE_01414 or fva:FV113G1_09890 or cdc:CD196_1409 or rev:HUE57_11660

4. Glutamate Dehydrogenase 2, EC 1.4.1.3, 1.4.1.4
   H2O + NADP + L-Glutamate <-> NADPH + NH3 + 2-Oxoglutarate + H+  (cytosol)
   Genes: phx:KGNDJEFE_01414 or mbj:KQ51_01037 or fva:FV113G1_09890 or cdc:CD196_1409 or rev:HUE57_11660

5. L-Glutamate:NAD+ oxidoreductase (deaminating), EC 1.4.1.2, 1.4.1.3, 1.4.1.4
   H2O + NAD + L-Glutamate <-> NADH + NH3 + 2-Oxoglutarate + H+  (cytosol)
   Genes: cdf:CD630_01790

6. Gaba Transaminase, EC 2.6.1.19
   2-Oxoglutarate + GABA <-> L-Glutamate + 4-Oxobutanoate  (cytosol)
   Genes: cdf:CD630_21580

7. Glucosamine--Fructose-6-Phosphate Aminotransferase (Isomerizing), EC 2.6.1.16
   L-Glutamine + D-fructose-6-phosphate <-> D-Glucosamine phosphate + L-Glutamate  (cytosol)
   Genes: cdc:CD196_0132 or lsp:Bsph_1258 or tsi:TSIB_0417

8. Glutamate-Ammonia Ligase, EC 6.3.1.2
   ATP + NH3 + L-Glutamate -> ADP + Phosphate + L-Glutamine + H+  (cytosol)
   Genes: cdf:CD630_13430

9. AS, EC 6.3.5.4
   H2O + ATP + L-Aspartate + L-Glutamine -> PPi + AMP + L-Glutamate + 2 H+ + L-Asparagine  (cytosol)
   Genes: cdc:CD196_0376 or cdc:CD196_1555

10. ASNN, EC 3.5.1.1, 3.5.1.38
   L-Asparagine + H2O -> L-Aspartate + NH3  (cytosol)
   Genes: lec:LGMK_02530 or oan:Oant_0630 or hht:F506_08165 or cdc:CD196_2361

11. L-Aspartate ammonia-lyase, EC 3.5.1.38, 4.3.1.1
   L-Aspartate <-> NH3 + Fumarate  (cytosol)
   Genes: caby:Cabys_2095 or slr:L21SP2_1966

12. 2-(Nomega-L-arginino)succinate arginine-lyase (fumarate-forming), EC 4.3.2.1
   L-Argininosuccinate <-> L-Arginine + Fumarate  (cytosol)
   Genes: cdf:CD630_25000

13. L-ASPARTATE-OXIDASE-RXN, EC 1.4.3.16, 1.4.3.2
   H2O + O2 + L-Aspartate -> NH3 + H2O2 + Oxaloacetate  (cytosol)
   Genes: cdf:CD630_23710

14. ARGSS, EC 6.3.4.5
   ATP + L-Aspartate + Citrulline -> PPi + AMP + 2 H+ + L-Argininosuccinate  (cytosol)
   Genes: cdf:CD630_17850

15. L-Aspartate 4-Carboxy-Lyase (L-Alanine-Forming), EC 4.1.1.12
   L-Aspartate + H+ -> CO2 + L-Alanine  (cytosol)
   Genes: cdc:CD196_2360

16. Alanine--Glyoxylate Aminotransferase, EC 2.6.1.44
   L-Alanine + Glyoxalate <-> Pyruvate + Glycine  (cytosol)
   Genes: pcl:Pcal_1612 or cex:CSE_12940

17. L-Alanine:NAD+ oxidoreductase (deaminating), EC 1.4.1.1
   H2O + NAD + L-Alanine <-> NADH + NH3 + Pyruvate + H+  (cytosol)
   Genes: meq:MSWHS_0874

18. Aspartate Racemase, EC 5.1.1.13
   L-Aspartate <-> D-Aspartate  (cytosol)
   Genes: cdc:CD196_2111 or cdc:CD196_1898

19. L-Aspartate:ammonia ligase (AMP-forming), EC 6.3.1.1, 6.3.5.4
   ATP + NH3 + L-Aspartate -> PPi + AMP + 2 H+ + L-Asparagine  (cytosol)
   Genes: cdf:CD630_26950

20. GLUN, EC 3.5.1.2, 3.5.1.38, 6.3.5.4
   H2O + L-Glutamine -> NH3 + L-Glutamate  (cytosol)
   Genes: cdf:CD630_05580 or hht:F506_08165 or haxi:HAALTHF_04080n or cdc:CD196_3383 or cdf:CD630_35880 or cdf:CD630_35890 or cdc:CD196_3382 or ctc:CTC_01706

Subsystem: Alanine, aspartate and glutamate metabolism